# De Novo Triacylglycerol Biosynthesis TG(20:3(8Z,11Z,14Z)/15:0/22:6(4Z,7Z,10Z,13Z,16Z,19Z)) (PW162209)

Organism: Bos taurus
Category: Metabolic
Propagated by homology from PW035878

## Description
A triglyceride (TG, triacylglycerol, TAG, or triacylglyceride) is an ester derived from glycerol and three fatty acids. Triglycerides are the main constituents of body fat in humans and other animals, as well as vegetable fat. They are also present in the blood to enable the bidirectional transference of adipose fat and blood glucose from the liver, and are a major component of human skin oils. (Wikipedia) De novo biosynthesis of triglycerides is also known as the phosphatidic acid pathway, and it is mainly associated with the liver and adipose tissue. All membrane-localized enzymes are coloured dark green in the image. First, dihydroxyacetone phosphate (or glycerone phosphate) from glycolysis is used by the cytosolic enzyme glycerol-3-phosphate dehydrogenase [NAD(+)] to synthesize sn-glycerol 3-phosphate. Second, the mitochondrial outer membrane enzyme glycerol-3-phosphate acyltransferase esterifies an acyl-group to the sn-1 position of sn-glycerol 3-phosphate to form 1-acyl-sn-glycerol 3-phosphate (lysophosphatidic acid or LPA). The next three steps are localized to the endoplasmic reticulum membrane. The enzyme 1-acyl-sn-glycerol-3-phosphate acyltransferase converts LPA into phosphatidic acid (1,2-diacyl-sn-glycerol 3-phosphate) by esterifying an acyl-group to the sn-2 position of the glycerol backbone. Next, magnesium-dependent phosphatidate phosphatase catalyzes the conversion of phosphatidic acid into diacylglycerol. Last, the enzyme diacylglycerol O-acyltransferase synthesizes triacylglycerol from diacylglycerol and a fatty acyl-CoA.

## Reactions among these elements
1. Dihydroxyacetone phosphate + NADH => Glycerol 3-phosphate + NAD; catalysed by Glycerol-3-phosphate dehydrogenase [NAD(+)], cytoplasmic (GPD1)
2. Dihomo-γ-Linolenoyl-CoA + Glycerol 3-phosphate => Coenzyme A + LysoPA(20:3(8Z,11Z,14Z)/0:0); catalysed by Glycerol-3-phosphate acyltransferase (GNPAT)
3. LysoPA(20:3(8Z,11Z,14Z)/0:0) + Pentadecanoyl-CoA => Coenzyme A + PA(20:3(8Z,11Z,14Z)/15:0); catalysed by 1-Acyl-sn-glycerol-3-phosphate acyltransferase
4. PA(20:3(8Z,11Z,14Z)/15:0) + Water => DG(20:3(8Z,11Z,14Z)/15:0/0:0) + Phosphate; catalysed by Phosphatidate phosphatase
5. DG(20:3(8Z,11Z,14Z)/15:0/0:0) + Docosahexaenoyl-CoA => TG(20:3(8Z,11Z,14Z)/15:0/22:6(4Z,7Z,10Z,13Z,16Z,19Z)) + Coenzyme A; catalysed by Diacylglycerol O-acyltransferase

## Proteins
Glycerol-3-phosphate dehydrogenase [NAD(+)], cytoplasmic (GPD1, Q5EA88)

## Metabolites
Coenzyme A; DG(20:3(8Z,11Z,14Z)/15:0/0:0); Dihomo-γ-Linolenoyl-CoA; Dihydroxyacetone phosphate; Docosahexaenoyl-CoA; Glycerol 3-phosphate; Hydrogen Ion; LysoPA(20:3(8Z,11Z,14Z)/0:0); NAD; NADH; PA(20:3(8Z,11Z,14Z)/15:0); Pentadecanoyl-CoA; Phosphate; TG(20:3(8Z,11Z,14Z)/15:0/22:6(4Z,7Z,10Z,13Z,16Z,19Z)); Water